Metabolic pathways - Streptomyces alfalfae (part 8 of 9)
KEGG pathway ssia01100
Organism: Streptomyces alfalfae (Prokaryotes > Bacteria > Actinomycetota > Streptomyces)
Projected from a reference pathway through KEGG orthologs, so not all of it need apply to this organism.

## Further reactions
  Cellulose <=> Cellobiose. Cellulose + H2O <=> Cellulose + Cellobiose (R02886, EC 3.2.1.91). Catalysed by cellulose 1,4-beta-cellobiosidase: A7J05_35935.
  Cellobiose <=> D-Glucose. Cellobiose + H2O <=> 2 D-Glucose (R00306, EC 3.2.1.21). Catalysed by beta-glucosidase: A7J05_04520, A7J05_06370; beta-glucosidase: A7J05_22875, A7J05_24415.
  Cellulose <=> Cellodextrin. Cellulose + H2O <=> Cellulose + Cellodextrin (R11307, EC 3.2.1.4). Catalysed by endoglucanase: A7J05_06405, A7J05_11785, A7J05_22640, A7J05_27005.
  Cellodextrin <=> Cellobiose. Cellodextrin + (n-2) H2O <=> (n-2) D-Glucose + Cellobiose (R02887, EC 3.2.1.21). Catalysed by beta-glucosidase: A7J05_04520, A7J05_06370; beta-glucosidase: A7J05_22875, A7J05_24415.
  Cellodextrin <=> Cellobiose (R11308, EC 3.2.1.4, 3.2.1.91). Catalysed by endoglucanase: A7J05_06405, A7J05_11785, A7J05_22640, A7J05_27005; cellulose 1,4-beta-cellobiosidase: A7J05_35935.
  beta-D-Glucoside <=> D-Glucose. beta-D-Glucoside + H2O <=> D-Glucose + ROH (R03527, EC 3.2.1.21). Catalysed by beta-glucosidase: A7J05_04520, A7J05_06370; beta-glucosidase: A7J05_22875, A7J05_24415.
  D-Glucuronolactone <=> D-Glucarate. D-Glucuronolactone + NAD+ + 2 H2O <=> D-Glucarate + NADH + H+ (R02957, EC 1.2.1.3). Catalysed by aldehyde dehydrogenase (NAD+): A7J05_14060, A7J05_16370, A7J05_25265, A7J05_28430, A7J05_31765.
  D-Glucarate <=> 5-Dehydro-4-deoxy-D-glucarate. D-Glucarate <=> 5-Dehydro-4-deoxy-D-glucarate + H2O (R02752, EC 4.2.1.40). Catalysed by glucarate dehydratase: A7J05_24350.
  5-Dehydro-4-deoxy-D-glucarate <=> 2,5-Dioxopentanoate. 5-Dehydro-4-deoxy-D-glucarate <=> 2,5-Dioxopentanoate + H2O + CO2 (R02279, EC 4.2.1.41). Catalysed by 5-dehydro-4-deoxyglucarate dehydratase: A7J05_27500.
  D-Glucarate <=> 2-Dehydro-3-deoxy-D-glucarate. D-Glucarate <=> 2-Dehydro-3-deoxy-D-glucarate + H2O (R08056, EC 4.2.1.40). Catalysed by glucarate dehydratase: A7J05_24350.
  O-Succinyl-L-homoserine <=> 2-Oxobutanoate. O-Succinyl-L-homoserine + H2O <=> 2-Oxobutanoate + Succinate + Ammonia (R00999, EC 2.5.1.48). Catalysed by cystathionine gamma-synthase: A7J05_13890.
  O-Succinyl-L-homoserine <=> L-Homocysteine. O-Succinyl-L-homoserine + Hydrogen sulfide <=> L-Homocysteine + Succinate (R01288, EC 2.5.1.48). Catalysed by cystathionine gamma-synthase: A7J05_13890.
  Indole-3-acetaldehyde <=> Indole-3-acetate. Indole-3-acetaldehyde + NAD+ + H2O <=> Indole-3-acetate + NADH + H+ (R02678, EC 1.2.1.3). Catalysed by aldehyde dehydrogenase (NAD+): A7J05_14060, A7J05_16370, A7J05_25265, A7J05_28430, A7J05_31765.
  (Indol-3-yl)acetamide <=> Indole-3-acetate. (Indol-3-yl)acetamide + H2O <=> Indole-3-acetate + Ammonia (R03096, EC 3.5.1.4). Catalysed by amidase: A7J05_03960, A7J05_33610, A7J05_34100.
  L-Formylkynurenine <=> Formylanthranilate. L-Formylkynurenine + H2O <=> Formylanthranilate + L-Alanine (R03936, EC 3.7.1.3). Catalysed by kynureninase: A7J05_17205.
  Anthranilate <=> L-Kynurenine. L-Kynurenine + H2O <=> Anthranilate + L-Alanine (R00987, EC 3.7.1.3). Catalysed by kynureninase: A7J05_17205.
  3-Hydroxyanthranilate <=> Cinnavalininate. 2 3-Hydroxyanthranilate + 4 Oxygen <=> Cinnavalininate + 2 Superoxide + 2 Hydrogen peroxide + 2 H+ (R02670, EC 1.11.1.21, 1.11.1.6). Catalysed by catalase: A7J05_07875, A7J05_08095, A7J05_12645, A7J05_30535; catalase-peroxidase: A7J05_02100.
  Nicotinate D-ribonucleotide <=> Nicotinate. Nicotinate D-ribonucleotide + Diphosphate + ADP + Orthophosphate <=> Nicotinate + 5-Phospho-alpha-D-ribose 1-diphosphate + ATP + H2O + H+ (R01724, EC 6.3.4.21). Catalysed by nicotinate phosphoribosyltransferase: A7J05_22345.
  Nicotinate <=> Nicotinamide. Nicotinamide + H2O <=> Nicotinate + Ammonia (R01268, EC 3.5.1.19). Catalysed by nicotinamidase/pyrazinamidase: A7J05_22340, A7J05_35165.
  Nicotinate D-ribonucleotide <=> Deamino-NAD+. Deamino-NAD+ + H2O <=> AMP + Nicotinate D-ribonucleotide (R03004, EC 3.6.1.22). Catalysed by NAD+ diphosphatase: A7J05_12795.
  Nicotinate D-ribonucleotide <=> Nicotinate D-ribonucleoside. Nicotinate D-ribonucleotide + H2O <=> Nicotinate D-ribonucleoside + Orthophosphate (R03346, EC 3.1.3.5). Catalysed by 5'-nucleotidase: A7J05_19130; 5'-nucleotidase: A7J05_22625.
  Nicotinate D-ribonucleoside <=> Nicotinate. Nicotinate D-ribonucleoside + Orthophosphate <=> Nicotinate + alpha-D-Ribose 1-phosphate + H+ (R02295, EC 2.4.2.1). Catalysed by purine-nucleoside phosphorylase: A7J05_14035.
  NAD+ <=> NADP+. ATP + NAD+ <=> ADP + NADP+ (R00104, EC 2.7.1.23). Catalysed by NAD+ kinase: A7J05_28050.
  dGDP <=> dGTP. dGTP + Pyruvate <=> dGDP + Phosphoenolpyruvate (R01858, EC 2.7.1.40). Catalysed by pyruvate kinase: A7J05_11735, A7J05_26860.
  dGDP <=> dGMP. ATP + dGMP <=> ADP + dGDP (R02090, EC 2.7.4.8). Catalysed by guanylate kinase: A7J05_29685.
  dCDP <=> dCMP. ATP + dCMP <=> ADP + dCDP (R01665, EC 2.7.4.25). Catalysed by CMP/dCMP kinase: A7J05_28160.
  Links Enzyme N6-(lipoyl)lysine + 4-Methyl-2-oxopentanoate and [Dihydrolipoyllysine-residue (2-methylpropanoyl)transferase] S-(3-methylbutanoyl)dihydrolipoyllysine. 4-Methyl-2-oxopentanoate + Enzyme N6-(lipoyl)lysine <=> [Dihydrolipoyllysine-residue (2-methylpropanoyl)transferase] S-(3-methylbutanoyl)dihydrolipoyllysine + CO2 (R01702, EC 1.2.4.4). Catalysed by 2-oxoisovalerate dehydrogenase E1 component subunit alpha: A7J05_17615, A7J05_17685; 2-oxoisovalerate dehydrogenase E1 component subunit beta: A7J05_17610, A7J05_17680.
  GDP-mannose <=> GDP-D-mannuronate. GDP-mannose + H2O + 2 NAD+ <=> GDP-D-mannuronate + 2 NADH + 2 H+ (R00880, EC 1.1.1.132). Catalysed by GDP-mannose 6-dehydrogenase: A7J05_09315.
  1,4-beta-D-Mannan <=> D-Mannose. 1,4-beta-D-Mannan + (n-1) H2O <=> n D-Mannose (R01332, EC 3.2.1.78). Catalysed by mannan endo-1,4-beta-mannosidase: A7J05_02570.
  L-Alanine <=> Pyruvate. L-Alanine + NAD+ + H2O <=> Pyruvate + Ammonia + NADH + H+ (R00396, EC 1.4.1.1). Catalysed by alanine dehydrogenase: A7J05_28110.
  L-Alanine <=> D-Alanine (R00401, EC 5.1.1.1). Catalysed by alanine racemase: A7J05_14835.
  L-Citrulline <=> L-Arginine. L-Arginine + H2O <=> L-Citrulline + Ammonia (R00552, EC 3.5.3.6). Catalysed by arginine deiminase: A7J05_09125.
  4-Guanidinobutanamide <=> 4-Guanidinobutanoate. 4-Guanidinobutanamide + H2O <=> 4-Guanidinobutanoate + Ammonia (R03180, EC 3.5.1.4). Catalysed by amidase: A7J05_03960, A7J05_33610, A7J05_34100.
  4-Guanidinobutanoate <=> 4-Aminobutanoate. L-Arginine + 4-Aminobutanoate <=> L-Ornithine + 4-Guanidinobutanoate (R01989, EC 2.1.4.1). Catalysed by glycine amidinotransferase: A7J05_04910.
  Indole <=> L-Tryptophan. L-Tryptophan + H2O <=> Indole + Pyruvate + Ammonia (R00673, EC 4.1.99.1). Catalysed by tryptophanase: A7J05_03675.
  Indole <=> L-Tryptophan. L-Serine + Indole <=> L-Tryptophan + H2O (R00674, EC 4.2.1.20). Catalysed by tryptophan synthase alpha chain: A7J05_07415, A7J05_26690; tryptophan synthase beta chain: A7J05_26685; tryptophan synthase beta chain: A7J05_02460.
  Pyridoxal phosphate <=> Pyridoxamine phosphate. Pyridoxamine phosphate + H2O + Oxygen <=> Pyridoxal phosphate + Ammonia + Hydrogen peroxide (R00277, EC 1.4.3.5). Catalysed by pyridoxamine 5'-phosphate oxidase: A7J05_20035, A7J05_20210.
  D-Glucono-1,5-lactone <=> beta-D-Glucose. beta-D-Glucose + NAD+ <=> D-Glucono-1,5-lactone + NADH + H+ (R01520, EC 1.1.1.47). Catalysed by glucose 1-dehydrogenase: A7J05_16595.
  D-Glucono-1,5-lactone <=> beta-D-Glucose. beta-D-Glucose + NADP+ <=> D-Glucono-1,5-lactone + NADPH + H+ (R01521, EC 1.1.1.47). Catalysed by glucose 1-dehydrogenase: A7J05_16595.
  D-Gluconic acid <=> 6-Phospho-D-gluconate. ATP + D-Gluconic acid <=> ADP + 6-Phospho-D-gluconate (R01737, EC 2.7.1.12). Catalysed by gluconokinase: A7J05_28595.
  O-Phospho-L-serine <=> L-Cysteine. O-Phospho-L-serine + Hydrogen sulfide <=> L-Cysteine + Orthophosphate (R07274, EC 2.5.1.47). Catalysed by cysteine synthase: A7J05_31005.
  Tryptamine <=> Indole-3-acetaldehyde. Tryptamine + H2O + Oxygen <=> Indole-3-acetaldehyde + Ammonia + Hydrogen peroxide (R02173, EC 1.4.3.4). Catalysed by monoamine oxidase: A7J05_35300.
  3-Hydroxy-9,10-secoandrosta-1,3,5(10)-triene-9,17-dione <=> 3,4-Dihydroxy-9,10-secoandrosta-1,3,5(10)-triene-9,17-dione. 3-Hydroxy-9,10-secoandrosta-1,3,5(10)-triene-9,17-dione + Reduced FMN + Oxygen <=> 3,4-Dihydroxy-9,10-secoandrosta-1,3,5(10)-triene-9,17-dione + FMN + H2O (R09819, EC 1.14.14.12). Catalysed by 3-hydroxy-9,10-secoandrosta-1,3,5(10)-triene-9,17-dione monooxygenase reductase component: A7J05_20175.
  3-[(3aS,4S,7aS)-7a-Methyl-1,5-dioxo-octahydro-1H-inden-4-yl]propanoate <=> 3-[(3aS,4S,7aS)-7a-Methyl-1,5-dioxo-octahydro-1H-inden-4-yl]propanoyl-CoA. ATP + 3-[(3aS,4S,7aS)-7a-Methyl-1,5-dioxo-octahydro-1H-inden-4-yl]propanoate + CoA <=> AMP + Diphosphate + 3-[(3aS,4S,7aS)-7a-Methyl-1,5-dioxo-octahydro-1H-inden-4-yl]propanoyl-CoA (R10769, EC 6.2.1.41). Catalysed by HIP---CoA ligase: A7J05_20260.
  Thymine <=> Thymidine. Thymidine + Orthophosphate <=> Thymine + 2-Deoxy-D-ribose 1-phosphate (R01570, EC 2.4.2.4). Catalysed by thymidine phosphorylase: A7J05_14145.
  Thymidine <=> dTMP. ATP + Thymidine <=> ADP + dTMP (R01567, EC 2.7.1.21). Catalysed by thymidine kinase: A7J05_09775.
  dTTP <=> dTMP. dTTP + H2O <=> dTMP + Diphosphate (R11323, EC 3.6.1.-). Catalysed by nucleoside triphosphate pyrophosphatase: A7J05_14000.
  Thymidine <=> dTMP. dTMP + H2O <=> Thymidine + Orthophosphate (R01569, EC 3.1.3.5). Catalysed by 5'-nucleotidase: A7J05_19130; 5'-nucleotidase: A7J05_22625.
  7,8-Diaminononanoate <=> 8-Amino-7-(carboxyamino)nonanoate. 7,8-Diaminononanoate + CO2 <=> 8-Amino-7-(carboxyamino)nonanoate (R12933, EC 6.3.3.3). Catalysed by dethiobiotin synthetase: A7J05_32065.
  3-Hydroxypimeloyl-CoA <=> 3-Oxopimeloyl-CoA. 3-Hydroxypimeloyl-CoA + NAD+ <=> 3-Oxopimeloyl-CoA + NADH + H+ (R05305, EC 1.1.1.35). Catalysed by 3-hydroxyacyl-CoA dehydrogenase / enoyl-CoA hydratase / 3-hydroxybutyryl-CoA epimerase: A7J05_05270.
  3-Oxopimeloyl-CoA <=> Glutaryl-CoA. 3-Oxopimeloyl-CoA + CoA <=> Glutaryl-CoA + Acetyl-CoA (R05586, EC 2.3.1.16). Catalysed by acetyl-CoA acyltransferase: A7J05_05490, A7J05_25225, A7J05_08885, A7J05_25330.
  Biotin <=> Biotinyl-5'-AMP. ATP + Biotin <=> Diphosphate + Biotinyl-5'-AMP (R01074, EC 6.3.4.15). Catalysed by BirA family transcriptional regulator, biotin operon repressor / biotin---[acetyl-CoA-carboxylase] ligase: A7J05_13985.
  Biotinyl-5'-AMP <=> Holo-[carboxylase]. Biotinyl-5'-AMP + Apo-[carboxylase] <=> AMP + Holo-[carboxylase] (R05145, EC 6.3.4.15). Catalysed by BirA family transcriptional regulator, biotin operon repressor / biotin---[acetyl-CoA-carboxylase] ligase: A7J05_13985.
  Urea <=> HCO3-. Urea + 2 H2O <=> HCO3- + 2 Ammonia (R13420, EC 3.5.1.5). Catalysed by urease subunit alpha: A7J05_11185, A7J05_32145, A7J05_34275; urease subunit beta: A7J05_32140; urease subunit gamma: A7J05_32135; urease subunit gamma/beta: A7J05_11190, A7J05_34280.
  HCO3- <=> CO2. HCO3- + H+ <=> CO2 + H2O (R10092, EC 4.2.1.1). Catalysed by carbonic anhydrase: A7J05_02545, A7J05_16715, A7J05_26420, A7J05_31360, A7J05_35560.
  ADP-glucose <=> alpha-Maltose 1-phosphate. ADP-glucose + D-Glucose 1-phosphate <=> ADP + alpha-Maltose 1-phosphate (R11530, EC 2.4.1.342). Catalysed by alpha-maltose-1-phosphate synthase: A7J05_04335.
  alpha-Maltose 1-phosphate <=> Amylose. alpha-Maltose 1-phosphate + Amylose(n) <=> Orthophosphate + Amylose(n+2) (R09994, EC 2.4.99.16). Catalysed by starch synthase (maltosyl-transferring): A7J05_11615, A7J05_31395.
  Starch <=> Dextrin. Starch <=> Dextrin + Maltose (R02112, EC 3.2.1.1). Catalysed by alpha-amylase: A7J05_03405, A7J05_03520; maltose alpha-D-glucosyltransferase / alpha-amylase: A7J05_11620, A7J05_31400.
  Maltodextrin <=> Maltose. Maltodextrin + H2O <=> Maltose (R11262, EC 3.2.1.1). Catalysed by alpha-amylase: A7J05_03405, A7J05_03520; maltose alpha-D-glucosyltransferase / alpha-amylase: A7J05_11620, A7J05_31400.
  Maltose <=> D-Glucose. Maltose + H2O <=> 2 D-Glucose (R00028, EC 3.2.1.20). Catalysed by alpha-glucosidase: A7J05_03415, A7J05_25770, A7J05_30090.
  Maltose <=> alpha,alpha-Trehalose (R01557, EC 5.4.99.16). Catalysed by maltose alpha-D-glucosyltransferase / alpha-amylase: A7J05_11620, A7J05_31400.
  Maltose <=> D-Glucose. Amylose + n D-Glucose <=> n Maltose (R05196, EC 2.4.1.25). Catalysed by 4-alpha-glucanotransferase: A7J05_03490, A7J05_23765.
  Maltose <=> alpha-Maltose 1-phosphate. ATP + Maltose <=> ADP + alpha-Maltose 1-phosphate (R09945, EC 2.7.1.175). Catalysed by maltokinase: A7J05_11625, A7J05_31405.
  S-Adenosyl-L-homocysteine <=> S-Inosyl-L-homocysteine. S-Adenosyl-L-homocysteine + H2O <=> S-Inosyl-L-homocysteine + Ammonia (R00193, EC 3.5.4.28). Catalysed by 5-methylthioadenosine/S-adenosylhomocysteine deaminase: A7J05_27050, A7J05_28740.
  4a-Hydroxytetrahydrobiopterin <=> Dihydrobiopterin. 4a-Hydroxytetrahydrobiopterin <=> Dihydrobiopterin + H2O (R04734, EC 4.2.1.96). Catalysed by 4a-hydroxytetrahydrobiopterin dehydratase: A7J05_06005.
  Naringenin <=> Naringenin 7-O-beta-D-glucoside. Naringenin 7-O-beta-D-glucoside + H2O <=> Naringenin + beta-D-Glucose (R13081, EC 3.2.1.21). Catalysed by beta-glucosidase: A7J05_04520, A7J05_06370; beta-glucosidase: A7J05_22875, A7J05_24415.
  Tyramine <=> 4-Hydroxyphenylacetaldehyde. Tyramine + H2O + Oxygen <=> 4-Hydroxyphenylacetaldehyde + Ammonia + Hydrogen peroxide (R02382, EC 1.4.3.21, 1.4.3.4). Catalysed by monoamine oxidase: A7J05_35300; primary-amine oxidase: A7J05_08570.
  L-2,4-Diaminobutanoate <=> 1,3-Diaminopropane. L-2,4-Diaminobutanoate <=> 1,3-Diaminopropane + CO2 (R07650, EC 4.1.1.86). Catalysed by L-2,4-diaminobutyrate decarboxylase: A7J05_08200, A7J05_26835.
  1,3-Diaminopropane <=> 3-Aminopropanal. 1,3-Diaminopropane + Oxygen + H2O <=> 3-Aminopropanal + Ammonia + Hydrogen peroxide (R03139, EC 1.4.3.21). Catalysed by primary-amine oxidase: A7J05_08570.
  Ectoine <=> 5-Hydroxyectoine. Ectoine + 2-Oxoglutarate + Oxygen <=> 5-Hydroxyectoine + Succinate + CO2 (R08050, EC 1.14.11.55). Catalysed by ectoine hydroxylase: A7J05_27590.
  (S)-4-Hydroxymandelonitrile <=> Dhurrin. Dhurrin + H2O <=> (S)-4-Hydroxymandelonitrile + beta-D-Glucose (R10035, EC 3.2.1.21). Catalysed by beta-glucosidase: A7J05_04520, A7J05_06370; beta-glucosidase: A7J05_22875, A7J05_24415.
  Galactosylceramide <=> GM4. Galactosylceramide + N-Acetylneuraminate <=> GM4 + H2O (R04018, EC 3.2.1.18). Catalysed by sialidase-1: A7J05_05955, A7J05_25630.
  Reduced FMN <=> FMN. Reduced FMN + NADP+ <=> FMN + NADPH + H+ (R05706, EC 1.5.1.38). Catalysed by FMN reductase: A7J05_00780, A7J05_15825.
  Reduced FMN <=> Prenylated FMNH2. Dimethylallyl phosphate + Reduced FMN <=> Prenylated FMNH2 + Orthophosphate (R11225, EC 2.5.1.129). Catalysed by flavin prenyltransferase: A7J05_15760.
  S-(Hydroxymethyl)glutathione <=> S-Formylglutathione. S-(Hydroxymethyl)glutathione + NAD+ <=> S-Formylglutathione + NADH + H+ (R06983, EC 1.1.1.284). Catalysed by S-(hydroxymethyl)glutathione dehydrogenase / alcohol dehydrogenase: A7J05_25360, A7J05_28435.
  Methylamine <=> N-Methyl-L-glutamate. Methylamine + L-Glutamate <=> Ammonia + N-Methyl-L-glutamate (R01586, EC 2.1.1.21). Catalysed by methylamine---glutamate N-methyltransferase subunit C: A7J05_03145.
  (GalNAc)2 (GlcA)1 (S)2 <=> DWA-2. G12336 + H2O <=> DWA-2 + N-Acetylgalactosamine 4-sulfate (R07825, EC 3.2.1.35). Catalysed by hyaluronoglucosaminidase: A7J05_23755.
  D-Galacturonate <=> D-Galactaro-1,5-lactone. D-Galacturonate + NAD+ <=> D-Galactaro-1,5-lactone + NADH + H+ (R10841, EC 1.1.1.203). Catalysed by uronate dehydrogenase: A7J05_27495.
  Dopamine <=> 3,4-Dihydroxyphenylacetaldehyde. Dopamine + H2O + Oxygen <=> 3,4-Dihydroxyphenylacetaldehyde + Ammonia + Hydrogen peroxide (R04300, EC 1.4.3.21, 1.4.3.4). Catalysed by monoamine oxidase: A7J05_35300; primary-amine oxidase: A7J05_08570.
  3-Methoxytyramine <=> 3-Methoxy-4-hydroxyphenylacetaldehyde. 3-Methoxytyramine + H2O + Oxygen <=> 3-Methoxy-4-hydroxyphenylacetaldehyde + Hydrogen peroxide + Ammonia (R04890, EC 1.4.3.4). Catalysed by monoamine oxidase: A7J05_35300.
  5-Oxoproline <=> L-Glutamate. ATP + 5-Oxoproline + 2 H2O <=> ADP + Orthophosphate + L-Glutamate (R00251, EC 3.5.2.9). Catalysed by 5-oxoprolinase (ATP-hydrolysing) subunit A: A7J05_29965.
  Propanoate <=> Propanoyl-CoA. ATP + Propanoate + CoA <=> ADP + Orthophosphate + Propanoyl-CoA (R00920, EC 6.2.1.13). Catalysed by acetate---CoA ligase (ADP-forming): A7J05_20185.
  Propanoate <=> Propanoyl-CoA. ATP + Propanoate + CoA <=> AMP + Diphosphate + Propanoyl-CoA (R00925, EC 6.2.1.1). Catalysed by acetyl-CoA synthetase: A7J05_07900, A7J05_16720.
  Propanoate <=> Propanoyl phosphate. ATP + Propanoate <=> ADP + Propanoyl phosphate (R01353, EC 2.7.2.1). Catalysed by acetate kinase: A7J05_11730.
  D-Tagatose 6-phosphate <=> D-Tagatose 1,6-bisphosphate. D-Tagatose 6-phosphate + ATP <=> D-Tagatose 1,6-bisphosphate + ADP (R03236, EC 2.7.1.11). Catalysed by ATP-dependent phosphofructokinase / diphosphate-dependent phosphofructokinase: A7J05_11720, A7J05_26280, A7J05_32185.
  myo-Inositol 4-phosphate <=> myo-Inositol. myo-Inositol 4-phosphate + H2O <=> myo-Inositol + Orthophosphate (R01186, EC 3.1.3.25). Catalysed by myo-inositol-1(or 4)-monophosphatase: A7J05_01885, A7J05_09735.
  Glycerone <=> Glycerone phosphate. Phosphoenolpyruvate + Glycerone <=> Pyruvate + Glycerone phosphate (R01012, EC 2.7.1.121). Catalysed by phosphoenolpyruvate---glycerone phosphotransferase subunit DhaK: A7J05_31130; phosphoenolpyruvate---glycerone phosphotransferase subunit DhaL: A7J05_31125; phosphoenolpyruvate---glycerone phosphotransferase subunit DhaM: A7J05_31120.
  Agmatine <=> N-Carbamoylputrescine. Agmatine + H2O <=> N-Carbamoylputrescine + Ammonia (R01416, EC 3.5.3.12). Catalysed by agmatine deiminase: A7J05_11180.
  4-Aminobutyraldehyde <=> 4-Aminobutanoate. 4-Aminobutyraldehyde + NADP+ + H2O <=> 4-Aminobutanoate + NADPH + H+ (R01986, EC 1.2.1.3). Catalysed by aldehyde dehydrogenase (NAD+): A7J05_14060, A7J05_16370, A7J05_25265, A7J05_28430, A7J05_31765.
  4-Aminobutyraldehyde <=> 4-Aminobutanoate. 4-Aminobutyraldehyde + NAD+ + H2O <=> 4-Aminobutanoate + NADH + H+ (R02549, EC 1.2.1.3). Catalysed by aldehyde dehydrogenase (NAD+): A7J05_14060, A7J05_16370, A7J05_25265, A7J05_28430, A7J05_31765.
  N-Methylputrescine <=> 1-Methylpyrrolinium. N-Methylputrescine + Oxygen + H+ <=> 1-Methylpyrrolinium + Hydrogen peroxide + Ammonia (R04027, EC 1.4.3.21). Catalysed by primary-amine oxidase: A7J05_08570.
  Putrescine <=> 4-Aminobutyraldehyde. Putrescine + 2-Oxoglutarate <=> 4-Aminobutyraldehyde + L-Glutamate (R01155, EC 2.6.1.82). Catalysed by putrescine aminotransferase: A7J05_13350, A7J05_21410.
  L-Noradrenaline <=> 3,4-Dihydroxymandelaldehyde. L-Noradrenaline + H2O + Oxygen <=> 3,4-Dihydroxymandelaldehyde + Ammonia + Hydrogen peroxide (R02532, EC 1.4.3.4). Catalysed by monoamine oxidase: A7J05_35300.
  3,4-Dihydroxymandelaldehyde <=> L-Adrenaline. L-Adrenaline + H2O + Oxygen <=> 3,4-Dihydroxymandelaldehyde + Methylamine + Hydrogen peroxide (R02919, EC 1.4.3.4). Catalysed by monoamine oxidase: A7J05_35300.
  L-Metanephrine <=> 3-Methoxy-4-hydroxyphenylglycolaldehyde. L-Metanephrine + H2O + Oxygen <=> 3-Methoxy-4-hydroxyphenylglycolaldehyde + Hydrogen peroxide + Methylamine (R04894, EC 1.4.3.4). Catalysed by monoamine oxidase: A7J05_35300.
  3,4-Dihydroxymandelaldehyde <=> 3,4-Dihydroxyphenylethyleneglycol. 3,4-Dihydroxyphenylethyleneglycol + NAD+ <=> 3,4-Dihydroxymandelaldehyde + NADH + H+ (R04880, EC 1.1.1.1). Catalysed by S-(hydroxymethyl)glutathione dehydrogenase / alcohol dehydrogenase: A7J05_25360, A7J05_28435; alcohol dehydrogenase, propanol-preferring: A7J05_03865.
  L-Normetanephrine <=> 3-Methoxy-4-hydroxyphenylglycolaldehyde. L-Normetanephrine + H2O + Oxygen <=> 3-Methoxy-4-hydroxyphenylglycolaldehyde + Ammonia + Hydrogen peroxide (R04893, EC 1.4.3.4). Catalysed by monoamine oxidase: A7J05_35300.
  Creatinine <=> N-Methylhydantoin. Creatinine + H2O <=> N-Methylhydantoin + Ammonia (R02922, EC 3.5.4.21). Catalysed by cytosine/creatinine deaminase: A7J05_15195.
  L-Glutamate 5-semialdehyde <=> L-Glutamate. L-Glutamate 5-semialdehyde + NAD+ + H2O <=> L-Glutamate + NADH + H+ (R00245, EC 1.2.1.88). Catalysed by 1-pyrroline-5-carboxylate dehydrogenase: A7J05_11235.
  Lactose <=> alpha-D-Glucose + D-Galactose. Lactose + H2O <=> alpha-D-Glucose + D-Galactose (R01678, EC 3.2.1.23). Catalysed by beta-galactosidase: A7J05_08370, A7J05_23600.
  Raffinose <=> Sucrose. Raffinose + H2O <=> D-Galactose + Sucrose (R01103, EC 3.2.1.22). Catalysed by alpha-galactosidase: A7J05_33035; alpha-galactosidase: A7J05_05065, A7J05_30895.
  Melibiose <=> D-Glucose. Melibiose + H2O <=> D-Galactose + D-Glucose (R01101, EC 3.2.1.22). Catalysed by alpha-galactosidase: A7J05_33035; alpha-galactosidase: A7J05_05065, A7J05_30895.
  D-Gal alpha 1->6D-Gal alpha 1->6D-Glucose <=> D-Galactose. D-Gal alpha 1->6D-Gal alpha 1->6D-Glucose + H2O <=> D-Galactose + Melibiose (R05549, EC 3.2.1.22). Catalysed by alpha-galactosidase: A7J05_33035; alpha-galactosidase: A7J05_05065, A7J05_30895.
  Raffinose <=> Stachyose. Stachyose + H2O <=> Raffinose + D-Galactose (R03634, EC 3.2.1.22). Catalysed by alpha-galactosidase: A7J05_33035; alpha-galactosidase: A7J05_05065, A7J05_30895.
  sn-Glycerol 3-phosphate <=> Glycerol. sn-Glycerol 3-phosphate + H2O <=> Glycerol + Orthophosphate (R00841, EC 3.1.3.21). Catalysed by glycerol-1-phosphatase: A7J05_28010.
  sn-Glycerol 3-phosphate <=> Glycerone phosphate. sn-Glycerol 3-phosphate + NAD+ <=> Glycerone phosphate + NADH + H+ (R00842, EC 1.1.1.94). Catalysed by glycerol-3-phosphate dehydrogenase (NAD(P)+): A7J05_11000.
  sn-Glycerol 3-phosphate <=> Glycerone phosphate. sn-Glycerol 3-phosphate + NADP+ <=> Glycerone phosphate + NADPH + H+ (R00844, EC 1.1.1.94). Catalysed by glycerol-3-phosphate dehydrogenase (NAD(P)+): A7J05_11000.
  sn-Glycerol 3-phosphate <=> Glycerol. ATP + Glycerol <=> ADP + sn-Glycerol 3-phosphate (R00847, EC 2.7.1.30). Catalysed by glycerol kinase: A7J05_28755, A7J05_30060.
  sn-Glycerol 3-phosphate <=> Glycerone phosphate. sn-Glycerol 3-phosphate + FAD <=> Glycerone phosphate + FADH2 (R00848, EC 1.1.5.3). Catalysed by glycerol-3-phosphate dehydrogenase: A7J05_04845, A7J05_14715, A7J05_28750.
  1,2-Diacyl-sn-glycerol <=> Phosphatidate. ATP + 1,2-Diacyl-sn-glycerol <=> ADP + Phosphatidate (R02240, EC 2.7.1.107). Catalysed by diacylglycerol kinase (ATP): A7J05_13300, A7J05_28895.
  N-Acetyl-D-glucosamine 6-phosphate <=> D-Glucosamine 6-phosphate. N-Acetyl-D-glucosamine 6-phosphate + H2O <=> D-Glucosamine 6-phosphate + Acetate (R02059, EC 3.5.1.25). Catalysed by N-acetylglucosamine-6-phosphate deacetylase: A7J05_19625.
  N-Acetyl-D-glucosamine 6-phosphate <=> N-Acetylmuramic acid 6-phosphate. (R)-Lactate + N-Acetyl-D-glucosamine 6-phosphate <=> N-Acetylmuramic acid 6-phosphate + H2O (R08555, EC 4.2.1.126). Catalysed by N-acetylmuramic acid 6-phosphate etherase: A7J05_19715.
  Phytic acid <=> D-myo-Inositol 1,2,4,5,6-pentakisphosphate. Phytic acid + H2O <=> D-myo-Inositol 1,2,4,5,6-pentakisphosphate + Orthophosphate (R03371, EC 3.1.3.8). Catalysed by 3-phytase: A7J05_31335.
  Lactosylceramide <=> Globotriaosylceramide. H2O + Globotriaosylceramide <=> D-Galactose + Lactosylceramide (R05961, EC 3.2.1.22). Catalysed by alpha-galactosidase: A7J05_33035; alpha-galactosidase: A7J05_05065, A7J05_30895.
  Globotriaosylceramide <=> Globoside. H2O + Globoside <=> N-Acetyl-D-galactosamine + Globotriaosylceramide (R05963, EC 3.2.1.52). Catalysed by hexosaminidase: A7J05_14295, A7J05_22200, A7J05_23355.
  GM3 <=> GM2. GM2 + H2O <=> GM3 + N-Acetyl-D-galactosamine (R06004, EC 3.2.1.52). Catalysed by hexosaminidase: A7J05_14295, A7J05_22200, A7J05_23355.
  Pectate <=> 4-(4-Deoxy-alpha-D-gluc-4-enuronosyl)-D-galacturonate. Pectate <=> 4-(4-Deoxy-alpha-D-gluc-4-enuronosyl)-D-galacturonate + Pectate (R02361, EC 4.2.2.2). Catalysed by pectate lyase: A7J05_04920, A7J05_06415; pectate lyase: A7J05_06350.
  CDP-diacylglycerol <=> Phosphatidylglycerophosphate. CDP-diacylglycerol + sn-Glycerol 3-phosphate <=> CMP + Phosphatidylglycerophosphate (R01801, EC 2.7.8.5). Catalysed by CDP-diacylglycerol---glycerol-3-phosphate 3-phosphatidyltransferase: A7J05_10265.
  CDP-diacylglycerol + Phosphatidylglycerol <=> Cardiolipin. Phosphatidylglycerol + CDP-diacylglycerol <=> Cardiolipin + CMP (R02030, EC 2.7.8.41). Catalysed by cardiolipin synthase (CMP-forming): A7J05_30130.
  Cardiolipin <=> Phosphatidylglycerol. 2 Phosphatidylglycerol <=> Cardiolipin + Glycerol (R07390, EC 2.7.8.-). Catalysed by cardiolipin synthase A/B: A7J05_02200.
  D-Glucose 6-phosphate <=> D-Glucose. ATP + D-Glucose <=> ADP + D-Glucose 6-phosphate (R00299, EC 2.7.1.2). Catalysed by glucokinase: A7J05_07600, A7J05_19630, A7J05_26245.
  D-Glucose 6-phosphate <=> D-Fructose 6-phosphate (R00771, EC 5.3.1.9). Catalysed by glucose-6-phosphate isomerase: A7J05_27270.
  D-Glucose 6-phosphate <=> 1D-myo-Inositol 3-phosphate (R07324, EC 5.5.1.4). Catalysed by myo-inositol-1-phosphate synthase: A7J05_05890, A7J05_18005.
  D-Ornithine <=> D-Arginine. D-Arginine + H2O <=> D-Ornithine + Urea (R02458, EC 3.5.3.10). Catalysed by guanidinobutyrase / D-arginase: A7J05_23420.
  Lactosylceramide <=> Glucosylceramide. Lactosylceramide + H2O <=> Glucosylceramide + D-Galactose (R03355, EC 3.2.1.23). Catalysed by beta-galactosidase: A7J05_08370, A7J05_23600.
  Lactosylceramide sulfate <=> Gangliotriaosylceramide-II3 sulfate. Gangliotriaosylceramide-II3 sulfate + H2O <=> Lactosylceramide sulfate + N-Acetyl-D-galactosamine (R12963, EC 3.2.1.52). Catalysed by hexosaminidase: A7J05_14295, A7J05_22200, A7J05_23355.
  Glutathione <=> Cys-Gly. Glutathione + H2O <=> Cys-Gly + L-Glutamate (R00494, EC 3.4.19.13). Catalysed by gamma-glutamyltranspeptidase / glutathione hydrolase: A7J05_06620, A7J05_06730.
  Cys-Gly <=> Glycine + L-Cysteine. Cys-Gly + H2O <=> L-Cysteine + Glycine (R00899, EC 3.4.11.1, 3.4.11.2). Catalysed by leucyl aminopeptidase: A7J05_25985; aminopeptidase N: A7J05_23795, A7J05_23860, A7J05_26825.
  Glutathione <=> (5-L-Glutamyl)-L-amino acid. Glutathione + L-Amino acid <=> Cys-Gly + (5-L-Glutamyl)-L-amino acid (R01262, EC 2.3.2.2). Catalysed by gamma-glutamyltranspeptidase / glutathione hydrolase: A7J05_06620, A7J05_06730.
  R-S-Glutathione <=> R-S-Cysteinylglycine. R-S-Glutathione + H2O <=> R-S-Cysteinylglycine + L-Glutamate (R03916, EC 2.3.2.2). Catalysed by gamma-glutamyltranspeptidase / glutathione hydrolase: A7J05_06620, A7J05_06730.
  R-S-Cysteinylglycine <=> S-Substituted L-cysteine. R-S-Cysteinylglycine + H2O <=> S-Substituted L-cysteine + Glycine (R04951, EC 3.4.11.1, 3.4.11.2). Catalysed by leucyl aminopeptidase: A7J05_25985; aminopeptidase N: A7J05_23795, A7J05_23860, A7J05_26825.
  Glutathione disulfide <=> Glutathione. Hydrogen peroxide + 2 Glutathione <=> Glutathione disulfide + 2 H2O (R00274, EC 1.11.1.9). Catalysed by glutathione peroxidase: A7J05_03340.
  L-Fuculose 1-phosphate <=> Glycerone phosphate. L-Fuculose 1-phosphate <=> Glycerone phosphate + (S)-Lactaldehyde (R02262, EC 4.1.2.17). Catalysed by L-fuculose-phosphate aldolase: A7J05_27675.
  Nitroalkane <=> Nitrite. Ethylnitronate + Oxygen + Reduced FMN <=> Acetaldehyde + Nitrite + FMN + H2O (R00025, EC 1.13.12.16). Catalysed by nitronate monooxygenase: A7J05_00515, A7J05_24305, A7J05_36220.
  Peptide <=> L-Proline. Peptide + H2O <=> L-Proline + Peptide (R00135, EC 3.4.11.5). Catalysed by proline iminopeptidase: A7J05_27000.
  4-Hydroxy-2-oxoglutarate <=> Glyoxylate. 4-Hydroxy-2-oxoglutarate <=> Pyruvate + Glyoxylate (R00470, EC 4.1.3.42). Catalysed by 2-dehydro-3-deoxyphosphogluconate aldolase / (4S)-4-hydroxy-2-oxoglutarate aldolase: A7J05_25105, A7J05_25395.
  L-Asparagine <=> L-Aspartate. L-Asparagine + H2O <=> L-Aspartate + Ammonia (R00485, EC 3.5.1.1). Catalysed by L-asparaginase: A7J05_30455.
  L-Asparagine <=> L-Aspartate. ATP + L-Aspartate + L-Glutamine + H2O <=> AMP + Diphosphate + L-Asparagine + L-Glutamate (R00578, EC 6.3.5.4). Catalysed by asparagine synthase (glutamine-hydrolysing): A7J05_09335, A7J05_32255, A7J05_35700.
  ITP <=> IMP. ITP + H2O <=> IMP + Diphosphate (R00720, EC 3.6.1.66). Catalysed by XTP/dITP diphosphohydrolase: A7J05_22415.
  ITP <=> IDP. ATP + IDP <=> ADP + ITP (R00722, EC 2.7.4.6). Catalysed by nucleoside-diphosphate kinase: A7J05_24025.
  Ethanol <=> Acetaldehyde. Ethanol + NADP+ <=> Acetaldehyde + NADPH + H+ (R00746, EC 1.1.1.2). Catalysed by alcohol dehydrogenase (NADP+): A7J05_13930.
  Ethanol <=> Acetaldehyde. Ethanol + NAD+ <=> Acetaldehyde + NADH + H+ (R00754, EC 1.1.1.1). Catalysed by S-(hydroxymethyl)glutathione dehydrogenase / alcohol dehydrogenase: A7J05_25360, A7J05_28435; alcohol dehydrogenase, propanol-preferring: A7J05_03865.
  D-Sorbitol <=> D-Fructose. D-Sorbitol + NAD+ <=> D-Fructose + NADH + H+ (R00875, EC 1.1.1.14). Catalysed by L-iditol 2-dehydrogenase: A7J05_05795.
  Dolichyl phosphate D-mannose <=> GDP-mannose + Dolichyl phosphate. GDP-mannose + Dolichyl phosphate <=> GDP + Dolichyl phosphate D-mannose (R01009, EC 2.4.1.83). Catalysed by dolichol-phosphate mannosyltransferase: A7J05_21925, A7J05_29900.
  D-Ribose <=> D-Ribose 5-phosphate. ATP + D-Ribose <=> ADP + D-Ribose 5-phosphate (R01051, EC 2.7.1.15). Catalysed by ribokinase: A7J05_08715, A7J05_26715.
  Histamine <=> L-Histidine. L-Histidine <=> Histamine + CO2 (R01167, EC 4.1.1.22). Catalysed by histidine decarboxylase: A7J05_00490, A7J05_36245.
  5-Methylcytosine <=> Thymine. 5-Methylcytosine + H2O <=> Thymine + Ammonia (R01411, EC 3.5.4.1). Catalysed by cytosine/creatinine deaminase: A7J05_15195.
  D-Xylose <=> D-Xylulose (R01432, EC 5.3.1.5). Catalysed by xylose isomerase: A7J05_31595.
